Glycerolipid metabolism - Paraburkholderia sp. DD10
KEGG pathway padd00561
Organism: Paraburkholderia sp. DD10 (Prokaryotes > Bacteria > Betaproteobacteria > Paraburkholderia)
The steps and any description are KEGG's general ones. This genome's genes are matched to them by orthology.
Only part of this genome's gene assignments is listed here.
Class: Metabolism > Lipid metabolism

Reactions:
Glycerol => sn-Glycerol 3-phosphate. ATP + Glycerol <=> ADP + sn-Glycerol 3-phosphate (R00847, EC 2.7.1.30). Catalysed by glycerol kinase: glpK (ACOCG7_27740).
